Gut microbiome atlas model msp_0437c: Nitrogen metabolism
Organism: Actinomyces oris (metagenomic species pangenome msp_0437c)
5 reactions.
The model file names no subsystems; reactions are grouped by the subsystem or pathway that their identifiers have in BiGG, VMH, KEGG or MetaCyc, so a group may be only a fragment of its pathway.

reaction | equation | compartment | EC | gene rule | PMID
Carbonic acid hydro-lyase | H+ + H2CO3 <-> H2O + CO2 | cytosol | 4.2.1.1 | - | -
Ammonia:(acceptor) oxidoreductase | NADH + 2 H+ + Hydroxylamine -> H2O + NAD + NH3 | cytosol | 1.7.1.10, 1.7.99.1 | - | -
Ferrocytochrome-c:oxygen oxidoreductase | 2 H+ + Nitrite + Cytochrome c2+ -> H2O + Cytochrome c3+ + NO | cytosol | 1.7.2.1 | - | -
ATP:carbamate phosphotransferase | ADP + Carbamoylphosphate -> ATP + H+ + Carbamate | cytosol | 2.7.2.2 | - | -
Reduced azurin:oxygen oxidoreductase | 2 H+ + Nitrite + Reduced azurin -> H2O + NO + Oxidized azurin | cytosol | 1.7.2.1 | - | -